De Novo Triacylglycerol Biosynthesis TG(21:0/i-20:0/a-15:0) (SMP0035908, PW036810)

Organism: Homo sapiens
Category: Metabolic

Summary
A triglyceride (TG, triacylglycerol, TAG, or triacylglyceride) is an ester derived from glycerol and three fatty acids. Triglycerides are the main constituents of body fat in humans and other animals, as well as vegetable fat. They are also present in the blood to enable the bidirectional transference of adipose fat and blood glucose from the liver, and are a major component of human skin oils. (Wikipedia) De novo biosynthesis of triglycerides is also known as the phosphatidic acid pathway, and it is mainly associated with the liver and adipose tissue. All membrane-localized enzymes are coloured dark green in the image. First, dihydroxyacetone phosphate (or glycerone phosphate) from glycolysis is used by the cytosolic enzyme glycerol-3-phosphate dehydrogenase [NAD(+)] to synthesize sn-glycerol 3-phosphate. Second, the mitochondrial outer membrane enzyme glycerol-3-phosphate acyltransferase esterifies an acyl-group to the sn-1 position of sn-glycerol 3-phosphate to form 1-acyl-sn-glycerol 3-phosphate (lysophosphatidic acid or LPA). The next three steps are localized to the endoplasmic reticulum membrane. The enzyme 1-acyl-sn-glycerol-3-phosphate acyltransferase converts LPA into phosphatidic acid (1,2-diacyl-sn-glycerol 3-phosphate) by esterifying an acyl-group to the sn-2 position of the glycerol backbone. Next, magnesium-dependent phosphatidate phosphatase catalyzes the conversion of phosphatidic acid into diacylglycerol. Last, the enzyme diacylglycerol O-acyltransferase synthesizes triacylglycerol from diacylglycerol and a fatty acyl-CoA.

Reactions
1. NADH + Dihydroxyacetone phosphate + Hydrogen Ion => NAD + Glycerol 3-phosphate; catalysed by Glycerol-3-phosphate dehydrogenase [NAD(+)], cytoplasmic (GPD1)
2. Heneicosanoyl-CoA + Glycerol 3-phosphate => Coenzyme A + LPA(21:0/0:0); catalysed by Glycerol-3-phosphate acyltransferase 1, mitochondrial (GPAM)
3. LPA(21:0/0:0) + Isoeicosanoyl-CoA => Coenzyme A + PA(21:0/i-20:0); catalysed by 1-acyl-sn-glycerol-3-phosphate acyltransferase alpha (AGPAT1)
4. Water + PA(21:0/i-20:0) => DG(21:0/i-20:0/0:0) + Phosphate; catalysed by Phosphatidate phosphatase LPIN1 (LPIN1)
5. Anteisopentadecanoyl-CoA + DG(21:0/i-20:0/0:0) => Coenzyme A + TG(21:0/i-20:0/a-15:0); catalysed by Diacylglycerol O-acyltransferase 1 (DGAT1)

Linked pathways
Glycolysis via Dihydroxyacetone phosphate

Proteins
Glycerol-3-phosphate acyltransferase 1, mitochondrial (GPAM, Q9HCL2); Glycerol-3-phosphate dehydrogenase [NAD(+)], cytoplasmic (GPD1, P21695); 1-acyl-sn-glycerol-3-phosphate acyltransferase alpha (AGPAT1, Q99943); Diacylglycerol O-acyltransferase 1 (DGAT1, O75907); Phosphatidate phosphatase LPIN1 (LPIN1, Q14693)

Metabolites
Anteisopentadecanoyl-CoA; Coenzyme A; DG(21:0/i-20:0/0:0); Dihydroxyacetone phosphate; Glycerol 3-phosphate; Heneicosanoyl-CoA; Hydrogen Ion; Isoeicosanoyl-CoA; LPA(21:0/0:0); NAD; NADH; PA(21:0/i-20:0); Phosphate; TG(21:0/i-20:0/a-15:0); Water

References
PMID 18238778, PMID 21873652, PMID 16214399, PMID 8944226, PMID 24549054, PMID 7772607, PMID 14702039, PMID 17974005